Ruminococcus_lactaris (ChildrenGutMicrobialGEMs): genome-scale metabolic model of [Ruminococcus] lactaris

The model has 997 reactions, 966 metabolites and 0 genes. Metabolites by compartment: cyrosol 895, extracellular 71.

Subsystems (reactions, genes):
- Reactions with no subsystem: 458, 0
- Exchange and demand reactions: 77, 0
- Porphyrin and chlorophyll metabolism: 43, 0
- Purine metabolism: 39, 0
- Pyrimidine metabolism: 33, 0
- Fatty acid biosynthesis: 23, 0
- Phenylalanine, tyrosine and tryptophan biosynthesis: 18, 0
- Arginine and proline metabolism: 16, 0
- Cysteine and methionine metabolism: 15, 0
- Glycolysis / Gluconeogenesis: 15, 0
- Glycine, serine and threonine metabolism: 14, 0
- Terpenoid backbone biosynthesis: 13, 0
- Folate biosynthesis: 13, 0
- Ubiquinone and other terpenoid-quinone biosynthesis: 13, 0
- Amino sugar and nucleotide sugar metabolism: 12, 0
- Alanine, aspartate and glutamate metabolism: 11, 0
- Histidine metabolism: 11, 0
- Pantothenate and CoA biosynthesis: 11, 0
- Galactose metabolism: 10, 0
- Nicotinate and nicotinamide metabolism: 10, 0
- Valine, leucine and isoleucine biosynthesis: 9, 0
- Pyruvate metabolism: 9, 0
- Riboflavin metabolism: 9, 0
- Lysine biosynthesis: 8, 0
- One carbon pool by folate: 8, 0
- Vitamin B6 metabolism: 7, 0
- Pentose phosphate pathway: 7, 0
- Propanoate metabolism: 7, 0
- Peptidoglycan biosynthesis: 6, 0
- Tryptophan metabolism: 6, 0
- Thiamine metabolism: 5, 0
- Glycerophospholipid metabolism: 5, 0
- Nitrogen metabolism: 5, 0
- Citrate cycle (TCA cycle): 4, 0
- Glyoxylate and dicarboxylate metabolism: 4, 0
- Streptomycin biosynthesis: 3, 0
- Starch and sucrose metabolism: 3, 0
- Fructose and mannose metabolism: 3, 0
- D-Glutamine and D-glutamate metabolism: 3, 0
- Valine, leucine and isoleucine degradation: 3, 0
- Methane metabolism: 3, 0
- Glycerolipid metabolism: 3, 0
- Taurine and hypotaurine metabolism: 2, 0
- D-Alanine metabolism: 2, 0
- beta-Alanine metabolism: 2, 0
- Phenylalanine metabolism: 2, 0
- Glutathione metabolism: 2, 0
- Carbon fixation in photosynthetic organisms: 2, 0
- Lysine degradation: 2, 0
- Butanoate metabolism: 2, 0
- Benzoate degradation: 1, 0
- Naphthalene degradation: 1, 0
- Pentose and glucuronate interconversions: 1, 0
- Biotin metabolism: 1, 0
- Tropane, piperidine and pyridine alkaloid biosynthesis: 1, 0
- Toluene degradation: 1, 0

Biomass reaction GramPositiveBiomass auto biomass: 0.186842 L-Threonine + 0.409331 Glycine + 41.2914 ATP + 0.00793966 CoA + 0.193398 L-Arginine + 37.16 H2O + 0.0154666 TTP + 0.113498 L-Methionine + 0.267561 L-Alanine + 0.00793966 NADP + 0.00793966 Pyridoxal phosphate + 0.307716 L-Valine + 0.00793966 Mg + 0.0424026 GTP + 0.00793966 ACP + 0.00793966 NAD + 0.261005 L-Glutamate + 0.056954 L-Cysteine + 0.148326 L-Aspartate + 0.216753 L-Serine + 0.0261242 CTP + 0.161028 L-Proline + 0.00180606 Bactoprenyl diphosphate + 0.00180606 Peptidoglycan polymer (n subunits) + 0.00793966 Putrescine + 0.00793966 Spermidine + 0.261005 L-Glutamine + 0.0154666 dATP + 0.34746 L-Leucine + 0.11104 L-Tyrosine + 0.00793966 Tetrahydrofolate + 0.00793966 K+ + 0.00793966 S-Adenosyl-L-methionine + Protein biosynthesis + 0.00793966 5-Methyltetrahydrofolate + 0.00793966 10-Formyltetrahydrofolate + 0.0282247 UTP + DNA replication + 0.00793966 Co2+ + 0.00793966 GSH + 0.148326 L-Asparagine + 0.00858713 Isoheptadecanoylcardiolipin (B. subtilis) + 0.00858713 Diisoheptadecanoylphosphatidylglycerol + 0.00793966 FAD + 0.00858713 Dianteisoheptadecanoylphosphatidylglycerol + 0.00858713 Anteisoheptadecanoylcardiolipin (B. subtilis) + 0.0544956 L-Tryptophan + 0.00793966 Calomide + 0.00793966 TPP + 0.00793966 Riboflavin + RNA transcription + 0.270429 L-Isoleucine + 0.00180606 glycerol teichoic acid (n=45), linked, glucose substituted + 0.176189 L-Phenylalanine + 0.00858713 Dianteisoheptadecanoylphosphatidylethanolamine + 0.00793966 2-Demethylmenaquinone 8 + 0.0114088 dGTP + 0.00793966 Ubiquinone-8 + 0.323695 L-Lysine + 0.0819482 L-Histidine + 0.00793966 Fe2+ + 0.00793966 Cl- + 0.00793966 Menaquinone 8 + 0.00858713 Diisoheptadecanoylphosphatidylethanolamine + 0.00858713 phosphatidylethanolamine dioctadecanoyl + 0.00793966 Zn2+ + 0.0114088 dCTP + 0.00793966 Sulfate + 0.00180606 glycerol teichoic acid (n=45), linked, unsubstituted + 0.00793966 Cu2+ + 0.00858713 Stearoylcardiolipin (B. subtilis) + 0.00858713 Phosphatidylglycerol dioctadecanoyl + 0.00180606 glycerol teichoic acid (n=45), linked, D-ala substituted + 0.00793966 fe3 + 0.00180606 Stearoyllipoteichoic acid (n=24), linked, glucose substituted + 0.00180606 Anteisoheptadecanoyllipoteichoic acid (n=24), linked, unsubstituted + 0.00793966 Siroheme + 0.00180606 Isoheptadecanoyllipoteichoic acid (n=24), linked, glucose substituted + 0.00180606 Isoheptadecanoyllipoteichoic acid (n=24), linked, D-alanine substituted + 0.00793966 Mn2+ + 0.00180606 Anteisoheptadecanoyllipoteichoic acid (n=24), linked, glucose substituted + 0.00180606 Anteisoheptadecanoyllipoteichoic acid (n=24), linked, D-alanine substituted + 0.00180606 Stearoyllipoteichoic acid (n=24), linked, D-alanine substituted + 0.00180606 Isoheptadecanoyllipoteichoic acid (n=24), linked, N-acetyl-D-glucosamine + 0.00793966 Ca2+ + 0.00180606 Stearoyllipoteichoic acid (n=24), linked, N-acetyl-D-glucosamine + 0.00180606 Stearoyllipoteichoic acid (n=24), linked, unsubstituted + 0.00180606 tcam + 0.00180606 Anteisoheptadecanoyllipoteichoic acid (n=24), linked, N-acetyl-D-glucosamine + 0.00793966 Heme + 0.00180606 Isoheptadecanoyllipoteichoic acid (n=24), linked, unsubstituted => 41.257 H+ + 41.257 ADP + 0.184897 PPi + 41.2491 Phosphate + 0.00722423 Peptidoglycan polymer (n-1 subunits) + 0.00793966 Dimethylbenzimidazole + 0.00793966 Cobinamide + 0.00793966 apo-ACP + Biomass